Reactions with no subsystem in Komagataella phaffii GS115 (part 72 of 129)
Subsystem of modelPP_Glucoseoxidase (edkerk/pcSecYeastSpecies), a genome-scale metabolic model of Komagataella phaffii GS115. It holds 18094 reactions and 849 genes.

12651. PAS chr2-2 0290 M9 cycle accumulation (PAS_chr2-2_0290_cycle_accumulation)
   PAS_chr2-2_0290_M9_misf => PAS_chr2-2_0290_M9_misf2  (endoplasmic reticulum)

12652. PAS chr2-2 0290 M9 cycle accumulation sec acc kar2p complex (PAS_chr2-2_0290_cycle_accumulation_sec_acc_Kar2p_complex)
   70 ATP + 70 H2O + PAS_chr2-2_0290_M9_misf2 => 70 ADP + 70 Phosphate + 70 H+ + PAS_chr2-2_0290_M9_misfolding_acc  (endoplasmic reticulum)

12653. PAS_chr2-2_0293_Post_translation_PSTA_sec_RAC_complex
   PAS_chr2-2_0293_peptide => PAS_chr2-2_0293_translocate_1  (cytoplasm)

12654. PAS_chr2-2_0293_Post_translation_PSTA_sec_Ssa1_Ydj1_Snl1_complex
   H2O + ATP + PAS_chr2-2_0293_translocate_1 => H+ + Phosphate + ADP + PAS_chr2-2_0293_translocate_2  (cytoplasm)

12655. PAS_chr2-2_0293_Post_translation_PSTA_sec_SEC61SEC63C_complex
   PAS_chr2-2_0293_translocate_2 => PAS_chr2-2_0293_translocate_3  (cytoplasm)

12656. PAS_chr2-2_0293_OG_EROG_Pmt2p_Pmt5p_Pmt1p_Pmt6p_Pmt4p_complex ER O-glycosylation (PAS_chr2-2_0293_OG_EROG_sec_Pmt2p_Pmt5p_Pmt1p_Pmt6p_Pmt4p_complex)
   Dolichyl phosphate D-mannose + PAS_chr2-2_0293 => Dolichyl phosphate + PAS_chr2-2_0293_OG_M1  (endoplasmic reticulum)

12657. PAS chr2-2 0293 OG M1 ERAD misfold sec Kar2p complex (PAS_chr2-2_0293_misfold_ERAD_sec_Kar2p_complex)
   7 ATP + 7 H2O + PAS_chr2-2_0293_OG_M1 => 7 ADP + 7 Phosphate + 7 H+ + PAS_chr2-2_0293_OG_M1_misf  (endoplasmic reticulum)

12658. PAS chr2-2 0293 OG M1 ERAD2B (PAS_chr2-2_0293_ERAD2B)
   PAS_chr2-2_0293_OG_M1_misf => PAS_chr2-2_0293_OG_M1_misf_G1  (endoplasmic reticulum)

12659. PAS_chr2-2_0293_OG_M1_ER no real function3 (PAS_chr2-2_0293_ERAD3B)
   PAS_chr2-2_0293_OG_M1_misf_G1 => PAS_chr2-2_0293_OG_M1_misf_G2  (endoplasmic reticulum)

12660. PAS_chr2-2_0293_OG_M1_ER no real function4 (PAS_chr2-2_0293_ERAD4B)
   PAS_chr2-2_0293_OG_M1_misf_G2 => PAS_chr2-2_0293_OG_M1_misf_G3  (endoplasmic reticulum)

12661. PAS chr2-2 0293 OG M1 GPImisfoldII (PAS_chr2-2_0293_ERAD5B)
   PAS_chr2-2_0293_OG_M1_misf_G3 => PAS_chr2-2_0293_OG_M1_misf_G4  (endoplasmic reticulum)

12662. PAS_chr2-2_0293_OG_M1_Survaliancecplx formation of misfoled protein_Yos9p_Hrd3p_Hrd1p_Usa1p_Der1p (PAS_chr2-2_0293_ERADL_sec_Ubc6p_Ubc7p_Yos9p_Hrd1p_Hrd3p_Der1p_Usa1p_complex)
   PAS_chr2-2_0293_OG_M1_misf_G4 => PAS_chr2-2_0293_OG_M1_misf_G5  (endoplasmic reticulum)

12663. PAS chr2-2 0293 OG M1 cycle accumulation (PAS_chr2-2_0293_cycle_accumulation)
   PAS_chr2-2_0293_OG_M1_misf => PAS_chr2-2_0293_OG_M1_misf2  (endoplasmic reticulum)

12664. PAS chr2-2 0293 OG M1 cycle accumulation sec acc kar2p complex (PAS_chr2-2_0293_cycle_accumulation_sec_acc_Kar2p_complex)
   70 ATP + 70 H2O + PAS_chr2-2_0293_OG_M1_misf2 => 70 ADP + 70 Phosphate + 70 H+ + PAS_chr2-2_0293_OG_M1_misfolding_acc  (endoplasmic reticulum)

12665. PAS_chr2-2_0293_OG_M1_s_COPII_normal_ERGL1A_sec_Sec12p_Sar1p_Sec23p_Sec24p_Erv29p_Bet1p_Bos1p_complex Pre budding complex forming for soluble proteins (PAS_chr2-2_0293_COPII_normal_ERGL1A_sec_Sec12p_Sar1p_Sec23p_Sec24p_Erv29p_Bet1p_Bos1p_complex)
   H2O + GTP + PAS_chr2-2_0293_OG_M1 => Phosphate + H+ + GDP + PAS_chr2-2_0293_OG_M1_COP_coated  (endoplasmic reticulum)

12666. PAS_chr2-2_0293_OG_M1_s_COPII_normal_ERGL1A_sec_Sec12p_Sar1p_Shl23p_Lst1p_Erv29p_Bet1p_Bos1p_complex Pre budding complex forming for soluble proteins (PAS_chr2-2_0293_COPII_normal_ERGL1A_sec_Sec12p_Sar1p_Shl23p_Lst1p_Erv29p_Bet1p_Bos1p_complex)
   H2O + GTP + PAS_chr2-2_0293_OG_M1 => Phosphate + H+ + GDP + PAS_chr2-2_0293_OG_M1_COP_coated  (endoplasmic reticulum)

12667. PAS_chr2-2_0302 folding into c (PAS_chr2-2_0302_folding_c)
   PAS_chr2-2_0302_peptide => PAS_chr2-2_0302_folding  (cytoplasm)

12668. PAS_chr2-2_0302 Misfolding (PAS_chr2-2_0302_misfold_c)
   PAS_chr2-2_0302_folding => PAS_chr2-2_0302_misfolding  (cytoplasm)

12669. PAS_chr2-2_0302 Misfolding (PAS_chr2-2_0302_degradation_misfolding_c)
   PAS_chr2-2_0302_misfolding => PAS_chr2-2_0302_subunit  (cytoplasm)

12670. r_PAS_chr2-2_0302_subunit_degradation
   1007 H2O + 1007 ATP + PAS_chr2-2_0302_subunit => 1007 H+ + 1007 Phosphate + 26 L-Glutamine + 53 L-Glutamate + 1007 ADP + 10 L-Methionine + 70 L-Serine + 42 L-Alanine + 45 L-Aspartate + 46 Glycine + 43 L-Asparagine + 35 L-Arginine + 3 L-Tryptophan + 36 L-Phenylalanine + 47 L-Lysine + 20 L-Tyrosine + 46 L-Threonine + 7 L-Cysteine + 69 L-Leucine + 24 L-Histidine + 57 L-Valine + 31 L-Proline + 66 L-Isoleucine  (cytoplasm)

12671. PAS_chr2-2_0309 folding into c (PAS_chr2-2_0309_folding_c)
   PAS_chr2-2_0309_peptide => PAS_chr2-2_0309_folding  (cytoplasm)

12672. PAS_chr2-2_0309 Misfolding (PAS_chr2-2_0309_misfold_c)
   PAS_chr2-2_0309_folding => PAS_chr2-2_0309_misfolding  (cytoplasm)

12673. PAS_chr2-2_0309 Misfolding (PAS_chr2-2_0309_degradation_misfolding_c)
   PAS_chr2-2_0309_misfolding => PAS_chr2-2_0309_subunit  (cytoplasm)

12674. r_PAS_chr2-2_0309_subunit_degradation
   188 H2O + 188 ATP + PAS_chr2-2_0309_subunit => 188 H+ + 188 Phosphate + 3 L-Glutamine + 7 L-Glutamate + 188 ADP + 5 L-Methionine + 16 L-Serine + 6 L-Alanine + 15 L-Aspartate + 9 Glycine + 8 L-Asparagine + 5 L-Arginine + L-Tryptophan + 7 L-Phenylalanine + 10 L-Lysine + 7 L-Tyrosine + 9 L-Threonine + L-Cysteine + 15 L-Leucine + 9 L-Valine + 4 L-Proline + 9 L-Isoleucine  (cytoplasm)

12675. PAS_chr2-2_0311 folding into c (PAS_chr2-2_0311_folding_c)
   PAS_chr2-2_0311_peptide => PAS_chr2-2_0311_folding  (cytoplasm)

12676. PAS_chr2-2_0311 Misfolding (PAS_chr2-2_0311_misfold_c)
   PAS_chr2-2_0311_folding => PAS_chr2-2_0311_misfolding  (cytoplasm)

12677. PAS_chr2-2_0311 Misfolding (PAS_chr2-2_0311_degradation_misfolding_c)
   PAS_chr2-2_0311_misfolding => PAS_chr2-2_0311_subunit  (cytoplasm)

12678. r_PAS_chr2-2_0311_subunit_degradation
   221 H2O + 221 ATP + PAS_chr2-2_0311_subunit => 221 H+ + 221 Phosphate + 6 L-Glutamine + 13 L-Glutamate + 221 ADP + 4 L-Methionine + 5 L-Serine + 2 L-Alanine + 10 L-Aspartate + 13 Glycine + 12 L-Asparagine + 8 L-Arginine + 2 L-Tryptophan + 7 L-Phenylalanine + 9 L-Lysine + 8 L-Tyrosine + 10 L-Threonine + 7 L-Cysteine + 13 L-Leucine + 6 L-Histidine + 12 L-Valine + 13 L-Proline + 11 L-Isoleucine  (cytoplasm)

12679. PAS_chr2-2_0314 folding into c (PAS_chr2-2_0314_folding_c)
   PAS_chr2-2_0314_peptide => PAS_chr2-2_0314_folding  (cytoplasm)

12680. PAS_chr2-2_0314 Misfolding (PAS_chr2-2_0314_misfold_c)
   PAS_chr2-2_0314_folding => PAS_chr2-2_0314_misfolding  (cytoplasm)

12681. PAS_chr2-2_0314 Misfolding (PAS_chr2-2_0314_degradation_misfolding_c)
   PAS_chr2-2_0314_misfolding => PAS_chr2-2_0314_subunit  (cytoplasm)

12682. r_PAS_chr2-2_0314_subunit_degradation
   1640 H2O + 1640 ATP + PAS_chr2-2_0314_subunit => 1640 H+ + 1640 Phosphate + 45 L-Glutamine + 87 L-Glutamate + 1640 ADP + 19 L-Methionine + 112 L-Serine + 71 L-Alanine + 76 L-Aspartate + 63 Glycine + 75 L-Asparagine + 62 L-Arginine + 10 L-Tryptophan + 49 L-Phenylalanine + 91 L-Lysine + 37 L-Tyrosine + 59 L-Threonine + 12 L-Cysteine + 148 L-Leucine + 33 L-Histidine + 74 L-Valine + 57 L-Proline + 83 L-Isoleucine  (cytoplasm)

12683. PAS_chr2-2_0317 folding into c (PAS_chr2-2_0317_folding_c)
   PAS_chr2-2_0317_peptide => PAS_chr2-2_0317_folding  (cytoplasm)

12684. PAS_chr2-2_0317 Misfolding (PAS_chr2-2_0317_misfold_c)
   PAS_chr2-2_0317_folding => PAS_chr2-2_0317_misfolding  (cytoplasm)

12685. PAS_chr2-2_0317 Misfolding (PAS_chr2-2_0317_degradation_misfolding_c)
   PAS_chr2-2_0317_misfolding => PAS_chr2-2_0317_subunit  (cytoplasm)

12686. r_PAS_chr2-2_0317_subunit_degradation
   560 H2O + 560 ATP + PAS_chr2-2_0317_subunit => 560 H+ + 560 Phosphate + 22 L-Glutamine + 32 L-Glutamate + 560 ADP + 13 L-Methionine + 31 L-Serine + 26 L-Alanine + 21 L-Aspartate + 24 Glycine + 18 L-Asparagine + 17 L-Arginine + 8 L-Tryptophan + 17 L-Phenylalanine + 28 L-Lysine + 16 L-Tyrosine + 21 L-Threonine + 8 L-Cysteine + 38 L-Leucine + 16 L-Histidine + 22 L-Valine + 17 L-Proline + 37 L-Isoleucine  (cytoplasm)

12687. PAS_chr2-2_0318 folding into c (PAS_chr2-2_0318_folding_c)
   PAS_chr2-2_0318_peptide => PAS_chr2-2_0318_folding  (cytoplasm)

12688. PAS_chr2-2_0318 Misfolding (PAS_chr2-2_0318_misfold_c)
   PAS_chr2-2_0318_folding => PAS_chr2-2_0318_misfolding  (cytoplasm)

12689. PAS_chr2-2_0318 Misfolding (PAS_chr2-2_0318_degradation_misfolding_c)
   PAS_chr2-2_0318_misfolding => PAS_chr2-2_0318_subunit  (cytoplasm)

12690. r_PAS_chr2-2_0318_subunit_degradation
   568 H2O + 568 ATP + PAS_chr2-2_0318_subunit => 568 H+ + 568 Phosphate + 17 L-Glutamine + 27 L-Glutamate + 568 ADP + 12 L-Methionine + 44 L-Serine + 30 L-Alanine + 25 L-Aspartate + 30 Glycine + 19 L-Asparagine + 14 L-Arginine + 5 L-Tryptophan + 23 L-Phenylalanine + 27 L-Lysine + 10 L-Tyrosine + 25 L-Threonine + 5 L-Cysteine + 44 L-Leucine + 9 L-Histidine + 28 L-Valine + 17 L-Proline + 27 L-Isoleucine  (cytoplasm)

12691. PAS_chr2-2_0322 folding into c (PAS_chr2-2_0322_folding_c)
   PAS_chr2-2_0322_peptide => PAS_chr2-2_0322_folding  (cytoplasm)

12692. PAS_chr2-2_0322 Misfolding (PAS_chr2-2_0322_misfold_c)
   PAS_chr2-2_0322_folding => PAS_chr2-2_0322_misfolding  (cytoplasm)

12693. PAS_chr2-2_0322 Misfolding (PAS_chr2-2_0322_degradation_misfolding_c)
   PAS_chr2-2_0322_misfolding => PAS_chr2-2_0322_subunit  (cytoplasm)

12694. r_PAS_chr2-2_0322_subunit_degradation
   278 H2O + 278 ATP + PAS_chr2-2_0322_subunit => 278 H+ + 278 Phosphate + 7 L-Glutamine + 17 L-Glutamate + 278 ADP + 5 L-Methionine + 20 L-Serine + 9 L-Alanine + 9 L-Aspartate + 10 Glycine + 15 L-Asparagine + 6 L-Arginine + 3 L-Tryptophan + 4 L-Phenylalanine + 20 L-Lysine + 10 L-Tyrosine + 7 L-Threonine + 4 L-Cysteine + 20 L-Leucine + 14 L-Histidine + 11 L-Valine + 8 L-Proline + 16 L-Isoleucine  (cytoplasm)

12695. PAS_chr2-2_0329 folding into c (PAS_chr2-2_0329_folding_c)
   PAS_chr2-2_0329_peptide => PAS_chr2-2_0329_folding  (cytoplasm)

12696. PAS_chr2-2_0329 Misfolding (PAS_chr2-2_0329_misfold_c)
   PAS_chr2-2_0329_folding => PAS_chr2-2_0329_misfolding  (cytoplasm)

12697. PAS_chr2-2_0329 Misfolding (PAS_chr2-2_0329_degradation_misfolding_c)
   PAS_chr2-2_0329_misfolding => PAS_chr2-2_0329_subunit  (cytoplasm)

12698. r_PAS_chr2-2_0329_subunit_degradation
   625 H2O + 625 ATP + PAS_chr2-2_0329_subunit => 625 H+ + 625 Phosphate + 16 L-Glutamine + 37 L-Glutamate + 625 ADP + 13 L-Methionine + 33 L-Serine + 43 L-Alanine + 33 L-Aspartate + 22 Glycine + 13 L-Asparagine + 27 L-Arginine + 7 L-Tryptophan + 17 L-Phenylalanine + 31 L-Lysine + 13 L-Tyrosine + 30 L-Threonine + 5 L-Cysteine + 52 L-Leucine + 14 L-Histidine + 28 L-Valine + 16 L-Proline + 32 L-Isoleucine  (cytoplasm)

12699. PAS_chr2-2_0330_Post_translation_PSTA_sec_RAC_complex
   PAS_chr2-2_0330_peptide => PAS_chr2-2_0330_translocate_1  (cytoplasm)

12700. PAS_chr2-2_0330_Post_translation_PSTA_sec_Ssa1_Ydj1_Snl1_complex
   H2O + ATP + PAS_chr2-2_0330_translocate_1 => H+ + Phosphate + ADP + PAS_chr2-2_0330_translocate_2  (cytoplasm)

12701. PAS_chr2-2_0330_Post_translation_PSTA_sec_SEC61SEC63C_complex
   PAS_chr2-2_0330_translocate_2 => PAS_chr2-2_0330_translocate_3  (cytoplasm)

12702. PAS_chr2-2_0330_ERNG_NG_OSTC_complex ER N-glycosylation (PAS_chr2-2_0330_ERNG_NG_sec_OSTC_complex)
   (Glc)3(GlcNAc)2(Man)9(PP-Dol)1 + PAS_chr2-2_0330 => Dolichyl phosphate + PAS_chr2-2_0330_G3M9  (endoplasmic reticulum)

12703. PAS_chr2-2_0330_ERNG_FLI_NG_Cwh41p_complex ER Glycan trimming I (PAS_chr2-2_0330_ERNG_FLI_NG_sec_Cwh41p_complex)
   H2O + PAS_chr2-2_0330_G3M9 => D-Glucose + PAS_chr2-2_0330_G2M9  (endoplasmic reticulum)

12704. PAS_chr2-2_0330_ERNG_FLII_NG_Rot2p_complex ER Glycan trimming II (PAS_chr2-2_0330_ERNG_FLII_NG_sec_Rot2p_complex)
   H2O + PAS_chr2-2_0330_G2M9 => D-Glucose + PAS_chr2-2_0330_G1M9  (endoplasmic reticulum)

12705. PAS_chr2-2_0330_ERNG_FLIII_NG_Rot2p_complex ER Glycan trimming III (PAS_chr2-2_0330_ERNG_FLIII_NG_sec_Rot2p_complex)
   H2O + PAS_chr2-2_0330_G1M9 => D-Glucose + PAS_chr2-2_0330_M9  (endoplasmic reticulum)

12706. PAS_chr2-2_0330_ERNG_FLIV_NG_Mns1p_complex ER demanosylation I (PAS_chr2-2_0330_ERNG_FLIV_NG_sec_Mns1p_complex)
   H2O + PAS_chr2-2_0330_M9 => D-Mannose + PAS_chr2-2_0330_M8  (endoplasmic reticulum)

12707. PAS_chr2-2_0330_M8_COPII_TransM_ERGL1B_sec_Sec12p_Sar1p_Sec23p_Sec24p_Bet1p_Bos1p_complex Pre budding complex forming for soluble proteins (PAS_chr2-2_0330_COPII_TransM_ERGL1B_sec_Sec12p_Sar1p_Sec23p_Sec24p_Bet1p_Bos1p_complex)
   H2O + GTP + PAS_chr2-2_0330_M8 => Phosphate + H+ + GDP + PAS_chr2-2_0330_M8_COP_coated  (endoplasmic reticulum)

12708. PAS_chr2-2_0330_M8_COPII_TransM_ERGL1B_sec_Sec12p_Sar1p_Shl23p_Lst1p_Bet1p_Bos1p_complex Pre budding complex forming for soluble proteins (PAS_chr2-2_0330_COPII_TransM_ERGL1B_sec_Sec12p_Sar1p_Shl23p_Lst1p_Bet1p_Bos1p_complex)
   H2O + GTP + PAS_chr2-2_0330_M8 => Phosphate + H+ + GDP + PAS_chr2-2_0330_M8_COP_coated  (endoplasmic reticulum)

12709. PAS chr2-2 0330 M9 ERAD misfold sec Kar2p complex (PAS_chr2-2_0330_misfold_ERAD_sec_Kar2p_complex)
   9 ATP + 9 H2O + PAS_chr2-2_0330_M9 => 9 ADP + 9 Phosphate + 9 H+ + PAS_chr2-2_0330_M9_misf  (endoplasmic reticulum)

12710. PAS chr2-2 0330 M9 ERAD2B (PAS_chr2-2_0330_ERAD2B)
   PAS_chr2-2_0330_M9_misf => PAS_chr2-2_0330_M9_misf_G1  (endoplasmic reticulum)

12711. PAS_chr2-2_0330_M9_ER demanosylation_s_ERAD3A_sec_Mns1p_complex (PAS_chr2-2_0330_ERAD3A_sec_Mns1p_complex)
   H2O + PAS_chr2-2_0330_M9_misf_G1 => D-Mannose + PAS_chr2-2_0330_M9_misf_G2  (endoplasmic reticulum)

12712. PAS_chr2-2_0330_M9_ERNG_FL_NG_Htm1p_Pdi1P complex ER demanosylation (PAS_chr2-2_0330_ERAD4A_sec_Mnl1p_Pdi1p_complex)
   H2O + PAS_chr2-2_0330_M9_misf_G2 => D-Mannose + PAS_chr2-2_0330_M9_misf_G3  (endoplasmic reticulum)

12713. PAS chr2-2 0330 M9 GPImisfoldII (PAS_chr2-2_0330_ERAD5B)
   PAS_chr2-2_0330_M9_misf_G3 => PAS_chr2-2_0330_M9_misf_G4  (endoplasmic reticulum)

12714. PAS chr2-2 0330 M9 sec Ubc6p Ubc7p Hrd1p Hrd3p Der1p complex (PAS_chr2-2_0330_ERADM_sec_Ubc6p_Ubc7p_Hrd1p_Hrd3p_Der1p_complex)
   PAS_chr2-2_0330_M9_misf_G4 => PAS_chr2-2_0330_M9_misf_G5  (endoplasmic reticulum)

12715. PAS chr2-2 0330 M9 ERADM2 sec Ubc6p Ubc7p Doa10p complex (PAS_chr2-2_0330_ERADM2_sec_Ubc6p_Ubc7p_Doa10p_complex)
   PAS_chr2-2_0330_M9_misf_G4 => PAS_chr2-2_0330_M9_misf_G5  (endoplasmic reticulum)

12716. PAS chr2-2 0330 M9 cycle accumulation (PAS_chr2-2_0330_cycle_accumulation)
   PAS_chr2-2_0330_M9_misf => PAS_chr2-2_0330_M9_misf2  (endoplasmic reticulum)

12717. PAS chr2-2 0330 M9 cycle accumulation sec acc kar2p complex (PAS_chr2-2_0330_cycle_accumulation_sec_acc_Kar2p_complex)
   90 ATP + 90 H2O + PAS_chr2-2_0330_M9_misf2 => 90 ADP + 90 Phosphate + 90 H+ + PAS_chr2-2_0330_M9_misfolding_acc  (endoplasmic reticulum)

12718. PAS_chr2-2_0337 folding into c (PAS_chr2-2_0337_folding_c)
   PAS_chr2-2_0337_peptide => PAS_chr2-2_0337_folding  (cytoplasm)

12719. PAS_chr2-2_0337 Misfolding (PAS_chr2-2_0337_misfold_c)
   PAS_chr2-2_0337_folding => PAS_chr2-2_0337_misfolding  (cytoplasm)

12720. PAS_chr2-2_0337 Misfolding (PAS_chr2-2_0337_degradation_misfolding_c)
   PAS_chr2-2_0337_misfolding => PAS_chr2-2_0337_subunit  (cytoplasm)

12721. r_PAS_chr2-2_0337_subunit_degradation
   421 H2O + 421 ATP + PAS_chr2-2_0337_subunit => 421 H+ + 421 Phosphate + 9 L-Glutamine + 28 L-Glutamate + 421 ADP + 4 L-Methionine + 23 L-Serine + 37 L-Alanine + 20 L-Aspartate + 19 Glycine + 10 L-Asparagine + 10 L-Arginine + 2 L-Tryptophan + 13 L-Phenylalanine + 30 L-Lysine + 11 L-Tyrosine + 17 L-Threonine + 4 L-Cysteine + 33 L-Leucine + L-Histidine + 21 L-Valine + 8 L-Proline + 25 L-Isoleucine  (cytoplasm)

12722. PAS_chr2-2_0346_Post_translation_PSTB_sec_Sgt2_Get4_Get5_complex
   PAS_chr2-2_0346_peptide => PAS_chr2-2_0346_translocate_1  (cytoplasm)

12723. PAS_chr2-2_0346_Post_translation_PSTB_sec_Get3_complex
   H2O + ATP + PAS_chr2-2_0346_translocate_1 => H+ + Phosphate + ADP + PAS_chr2-2_0346_translocate_2  (cytoplasm)

12724. PAS_chr2-2_0355_Post_translation_PSTA_sec_RAC_complex
   PAS_chr2-2_0355_peptide => PAS_chr2-2_0355_translocate_1  (cytoplasm)

12725. PAS_chr2-2_0355_Post_translation_PSTA_sec_Ssa1_Ydj1_Snl1_complex
   H2O + ATP + PAS_chr2-2_0355_translocate_1 => H+ + Phosphate + ADP + PAS_chr2-2_0355_translocate_2  (cytoplasm)

12726. PAS_chr2-2_0355_Post_translation_PSTA_sec_SEC61SEC63C_complex
   PAS_chr2-2_0355_translocate_2 => PAS_chr2-2_0355_translocate_3  (cytoplasm)

12727. PAS_chr2-2_0357_Post_translation_PSTA_sec_RAC_complex
   PAS_chr2-2_0357_peptide => PAS_chr2-2_0357_translocate_1  (cytoplasm)

12728. PAS_chr2-2_0357_Post_translation_PSTA_sec_Ssa1_Ydj1_Snl1_complex
   H2O + ATP + PAS_chr2-2_0357_translocate_1 => H+ + Phosphate + ADP + PAS_chr2-2_0357_translocate_2  (cytoplasm)

12729. PAS_chr2-2_0357_Post_translation_PSTA_sec_SEC61SEC63C_complex
   PAS_chr2-2_0357_translocate_2 => PAS_chr2-2_0357_translocate_3  (cytoplasm)

12730. PAS_chr2-2_0359 folding into c (PAS_chr2-2_0359_folding_c)
   PAS_chr2-2_0359_peptide => PAS_chr2-2_0359_folding  (cytoplasm)

12731. PAS_chr2-2_0359 Misfolding (PAS_chr2-2_0359_misfold_c)
   PAS_chr2-2_0359_folding => PAS_chr2-2_0359_misfolding  (cytoplasm)

12732. PAS_chr2-2_0359 Misfolding (PAS_chr2-2_0359_degradation_misfolding_c)
   PAS_chr2-2_0359_misfolding => PAS_chr2-2_0359_subunit  (cytoplasm)

12733. r_PAS_chr2-2_0359_subunit_degradation
   318 H2O + 318 ATP + PAS_chr2-2_0359_subunit => 318 H+ + 318 Phosphate + 12 L-Glutamine + 12 L-Glutamate + 318 ADP + 6 L-Methionine + 16 L-Serine + 9 L-Alanine + 21 L-Aspartate + 19 Glycine + 11 L-Asparagine + 10 L-Arginine + 3 L-Tryptophan + 19 L-Phenylalanine + 17 L-Lysine + 10 L-Tyrosine + 10 L-Threonine + 2 L-Cysteine + 22 L-Leucine + 7 L-Histidine + 14 L-Valine + 11 L-Proline + 15 L-Isoleucine  (cytoplasm)

12734. PAS_chr2-2_0382 folding into c (PAS_chr2-2_0382_folding_c)
   PAS_chr2-2_0382_peptide => PAS_chr2-2_0382_folding  (cytoplasm)

12735. PAS_chr2-2_0382 Misfolding (PAS_chr2-2_0382_misfold_c)
   PAS_chr2-2_0382_folding => PAS_chr2-2_0382_misfolding  (cytoplasm)

12736. PAS_chr2-2_0382 Misfolding (PAS_chr2-2_0382_degradation_misfolding_c)
   PAS_chr2-2_0382_misfolding => PAS_chr2-2_0382_subunit  (cytoplasm)

12737. r_PAS_chr2-2_0382_subunit_degradation
   209 H2O + 209 ATP + PAS_chr2-2_0382_subunit => 209 H+ + 209 Phosphate + 7 L-Glutamine + 15 L-Glutamate + 209 ADP + 2 L-Methionine + 11 L-Serine + 3 L-Alanine + 8 L-Aspartate + 14 Glycine + 7 L-Asparagine + L-Arginine + L-Tryptophan + 13 L-Phenylalanine + 21 L-Lysine + 5 L-Tyrosine + 5 L-Threonine + 3 L-Cysteine + 16 L-Leucine + 2 L-Histidine + 9 L-Valine + 9 L-Proline + 10 L-Isoleucine  (cytoplasm)

12738. PAS_chr2-2_0391_Post_translation_PSTA_sec_RAC_complex
   PAS_chr2-2_0391_peptide => PAS_chr2-2_0391_translocate_1  (cytoplasm)

12739. PAS_chr2-2_0391_Post_translation_PSTA_sec_Ssa1_Ydj1_Snl1_complex
   H2O + ATP + PAS_chr2-2_0391_translocate_1 => H+ + Phosphate + ADP + PAS_chr2-2_0391_translocate_2  (cytoplasm)

12740. PAS_chr2-2_0391_Post_translation_PSTA_sec_SEC61SEC63C_complex
   PAS_chr2-2_0391_translocate_2 => PAS_chr2-2_0391_translocate_3  (cytoplasm)

12741. PAS_chr2-2_0391_ERNG_NG_OSTC_complex ER N-glycosylation (PAS_chr2-2_0391_ERNG_NG_sec_OSTC_complex)
   (Glc)3(GlcNAc)2(Man)9(PP-Dol)1 + PAS_chr2-2_0391 => Dolichyl phosphate + PAS_chr2-2_0391_G3M9  (endoplasmic reticulum)

12742. PAS_chr2-2_0391_ERNG_FLI_NG_Cwh41p_complex ER Glycan trimming I (PAS_chr2-2_0391_ERNG_FLI_NG_sec_Cwh41p_complex)
   H2O + PAS_chr2-2_0391_G3M9 => D-Glucose + PAS_chr2-2_0391_G2M9  (endoplasmic reticulum)

12743. PAS_chr2-2_0391_ERNG_FLII_NG_Rot2p_complex ER Glycan trimming II (PAS_chr2-2_0391_ERNG_FLII_NG_sec_Rot2p_complex)
   H2O + PAS_chr2-2_0391_G2M9 => D-Glucose + PAS_chr2-2_0391_G1M9  (endoplasmic reticulum)

12744. PAS_chr2-2_0391_ERNG_FLIII_NG_Rot2p_complex ER Glycan trimming III (PAS_chr2-2_0391_ERNG_FLIII_NG_sec_Rot2p_complex)
   H2O + PAS_chr2-2_0391_G1M9 => D-Glucose + PAS_chr2-2_0391_M9  (endoplasmic reticulum)

12745. PAS_chr2-2_0391_ERNG_FLIV_NG_Mns1p_complex ER demanosylation I (PAS_chr2-2_0391_ERNG_FLIV_NG_sec_Mns1p_complex)
   H2O + PAS_chr2-2_0391_M9 => D-Mannose + PAS_chr2-2_0391_M8  (endoplasmic reticulum)

12746. PAS_chr2-2_0391_M8_COPII_TransM_ERGL1B_sec_Sec12p_Sar1p_Sec23p_Sec24p_Bet1p_Bos1p_complex Pre budding complex forming for soluble proteins (PAS_chr2-2_0391_COPII_TransM_ERGL1B_sec_Sec12p_Sar1p_Sec23p_Sec24p_Bet1p_Bos1p_complex)
   H2O + GTP + PAS_chr2-2_0391_M8 => Phosphate + H+ + GDP + PAS_chr2-2_0391_M8_COP_coated  (endoplasmic reticulum)

12747. PAS_chr2-2_0391_M8_COPII_TransM_ERGL1B_sec_Sec12p_Sar1p_Shl23p_Lst1p_Bet1p_Bos1p_complex Pre budding complex forming for soluble proteins (PAS_chr2-2_0391_COPII_TransM_ERGL1B_sec_Sec12p_Sar1p_Shl23p_Lst1p_Bet1p_Bos1p_complex)
   H2O + GTP + PAS_chr2-2_0391_M8 => Phosphate + H+ + GDP + PAS_chr2-2_0391_M8_COP_coated  (endoplasmic reticulum)

12748. PAS chr2-2 0391 M9 ERAD misfold sec Kar2p complex (PAS_chr2-2_0391_misfold_ERAD_sec_Kar2p_complex)
   12 ATP + 12 H2O + PAS_chr2-2_0391_M9 => 12 ADP + 12 Phosphate + 12 H+ + PAS_chr2-2_0391_M9_misf  (endoplasmic reticulum)

12749. PAS chr2-2 0391 M9 ERAD2B (PAS_chr2-2_0391_ERAD2B)
   PAS_chr2-2_0391_M9_misf => PAS_chr2-2_0391_M9_misf_G1  (endoplasmic reticulum)

12750. PAS_chr2-2_0391_M9_ER demanosylation_s_ERAD3A_sec_Mns1p_complex (PAS_chr2-2_0391_ERAD3A_sec_Mns1p_complex)
   H2O + PAS_chr2-2_0391_M9_misf_G1 => D-Mannose + PAS_chr2-2_0391_M9_misf_G2  (endoplasmic reticulum)

12751. PAS_chr2-2_0391_M9_ERNG_FL_NG_Htm1p_Pdi1P complex ER demanosylation (PAS_chr2-2_0391_ERAD4A_sec_Mnl1p_Pdi1p_complex)
   H2O + PAS_chr2-2_0391_M9_misf_G2 => D-Mannose + PAS_chr2-2_0391_M9_misf_G3  (endoplasmic reticulum)

12752. PAS chr2-2 0391 M9 GPImisfoldII (PAS_chr2-2_0391_ERAD5B)
   PAS_chr2-2_0391_M9_misf_G3 => PAS_chr2-2_0391_M9_misf_G4  (endoplasmic reticulum)

12753. PAS_chr2-2_0391_M9_Survaliancecplx formation of misfoled protein_Yos9p_Hrd3p_Hrd1p_Usa1p_Der1p (PAS_chr2-2_0391_ERADL_sec_Ubc6p_Ubc7p_Yos9p_Hrd1p_Hrd3p_Der1p_Usa1p_complex)
   PAS_chr2-2_0391_M9_misf_G4 => PAS_chr2-2_0391_M9_misf_G5  (endoplasmic reticulum)

12754. PAS chr2-2 0391 M9 cycle accumulation (PAS_chr2-2_0391_cycle_accumulation)
   PAS_chr2-2_0391_M9_misf => PAS_chr2-2_0391_M9_misf2  (endoplasmic reticulum)

12755. PAS chr2-2 0391 M9 cycle accumulation sec acc kar2p complex (PAS_chr2-2_0391_cycle_accumulation_sec_acc_Kar2p_complex)
   120 ATP + 120 H2O + PAS_chr2-2_0391_M9_misf2 => 120 ADP + 120 Phosphate + 120 H+ + PAS_chr2-2_0391_M9_misfolding_acc  (endoplasmic reticulum)

12756. PAS_chr2-2_0402 folding into c (PAS_chr2-2_0402_folding_c)
   PAS_chr2-2_0402_peptide => PAS_chr2-2_0402_folding  (cytoplasm)

12757. PAS_chr2-2_0402 Misfolding (PAS_chr2-2_0402_misfold_c)
   PAS_chr2-2_0402_folding => PAS_chr2-2_0402_misfolding  (cytoplasm)

12758. PAS_chr2-2_0402 Misfolding (PAS_chr2-2_0402_degradation_misfolding_c)
   PAS_chr2-2_0402_misfolding => PAS_chr2-2_0402_subunit  (cytoplasm)

12759. r_PAS_chr2-2_0402_subunit_degradation
   731 H2O + 731 ATP + PAS_chr2-2_0402_subunit => 731 H+ + 731 Phosphate + 25 L-Glutamine + 40 L-Glutamate + 731 ADP + 17 L-Methionine + 38 L-Serine + 51 L-Alanine + 34 L-Aspartate + 34 Glycine + 16 L-Asparagine + 34 L-Arginine + 5 L-Tryptophan + 11 L-Phenylalanine + 31 L-Lysine + 11 L-Tyrosine + 28 L-Threonine + 10 L-Cysteine + 53 L-Leucine + 11 L-Histidine + 49 L-Valine + 21 L-Proline + 45 L-Isoleucine  (cytoplasm)

12760. PAS_chr2-2_0408 folding into c (PAS_chr2-2_0408_folding_c)
   PAS_chr2-2_0408_peptide => PAS_chr2-2_0408_folding  (cytoplasm)

12761. PAS_chr2-2_0408 Misfolding (PAS_chr2-2_0408_misfold_c)
   PAS_chr2-2_0408_folding => PAS_chr2-2_0408_misfolding  (cytoplasm)

12762. PAS_chr2-2_0408 Misfolding (PAS_chr2-2_0408_degradation_misfolding_c)
   PAS_chr2-2_0408_misfolding => PAS_chr2-2_0408_subunit  (cytoplasm)

12763. r_PAS_chr2-2_0408_subunit_degradation
   422 H2O + 422 ATP + PAS_chr2-2_0408_subunit => 422 H+ + 422 Phosphate + 11 L-Glutamine + 17 L-Glutamate + 422 ADP + 5 L-Methionine + 24 L-Serine + 25 L-Alanine + 17 L-Aspartate + 25 Glycine + 15 L-Asparagine + 10 L-Arginine + L-Tryptophan + 11 L-Phenylalanine + 15 L-Lysine + 13 L-Tyrosine + 19 L-Threonine + 13 L-Cysteine + 34 L-Leucine + 11 L-Histidine + 26 L-Valine + 14 L-Proline + 20 L-Isoleucine  (cytoplasm)

12764. PAS_chr2-2_0423 folding into c (PAS_chr2-2_0423_folding_c)
   PAS_chr2-2_0423_peptide => PAS_chr2-2_0423_folding  (cytoplasm)

12765. PAS_chr2-2_0423 Misfolding (PAS_chr2-2_0423_misfold_c)
   PAS_chr2-2_0423_folding => PAS_chr2-2_0423_misfolding  (cytoplasm)

12766. PAS_chr2-2_0423 Misfolding (PAS_chr2-2_0423_degradation_misfolding_c)
   PAS_chr2-2_0423_misfolding => PAS_chr2-2_0423_subunit  (cytoplasm)

12767. r_PAS_chr2-2_0423_subunit_degradation
   1740 H2O + 1740 ATP + PAS_chr2-2_0423_subunit => 1740 H+ + 1740 Phosphate + 40 L-Glutamine + 79 L-Glutamate + 1740 ADP + 25 L-Methionine + 105 L-Serine + 73 L-Alanine + 79 L-Aspartate + 122 Glycine + 63 L-Asparagine + 69 L-Arginine + 3 L-Tryptophan + 52 L-Phenylalanine + 76 L-Lysine + 41 L-Tyrosine + 79 L-Threonine + 20 L-Cysteine + 129 L-Leucine + 27 L-Histidine + 99 L-Valine + 62 L-Proline + 97 L-Isoleucine  (cytoplasm)

12768. PAS_chr2-2_0437 folding into c (PAS_chr2-2_0437_folding_c)
   PAS_chr2-2_0437_peptide => PAS_chr2-2_0437_folding  (cytoplasm)

12769. PAS_chr2-2_0437 Misfolding (PAS_chr2-2_0437_misfold_c)
   PAS_chr2-2_0437_folding => PAS_chr2-2_0437_misfolding  (cytoplasm)

12770. PAS_chr2-2_0437 Misfolding (PAS_chr2-2_0437_degradation_misfolding_c)
   PAS_chr2-2_0437_misfolding => PAS_chr2-2_0437_subunit  (cytoplasm)

12771. r_PAS_chr2-2_0437_subunit_degradation
   1982 H2O + 1982 ATP + PAS_chr2-2_0437_subunit => 1982 H+ + 1982 Phosphate + 50 L-Glutamine + 107 L-Glutamate + 1982 ADP + 26 L-Methionine + 126 L-Serine + 85 L-Alanine + 87 L-Aspartate + 90 Glycine + 84 L-Asparagine + 85 L-Arginine + 27 L-Tryptophan + 73 L-Phenylalanine + 70 L-Lysine + 68 L-Tyrosine + 77 L-Threonine + 26 L-Cysteine + 150 L-Leucine + 43 L-Histidine + 84 L-Valine + 74 L-Proline + 94 L-Isoleucine  (cytoplasm)

12772. PAS_chr2-2_0446 folding into c (PAS_chr2-2_0446_folding_c)
   PAS_chr2-2_0446_peptide => PAS_chr2-2_0446_folding  (cytoplasm)

12773. PAS_chr2-2_0446 Misfolding (PAS_chr2-2_0446_misfold_c)
   PAS_chr2-2_0446_folding => PAS_chr2-2_0446_misfolding  (cytoplasm)

12774. PAS_chr2-2_0446 Misfolding (PAS_chr2-2_0446_degradation_misfolding_c)
   PAS_chr2-2_0446_misfolding => PAS_chr2-2_0446_subunit  (cytoplasm)

12775. r_PAS_chr2-2_0446_subunit_degradation
   305 H2O + 305 ATP + PAS_chr2-2_0446_subunit => 305 H+ + 305 Phosphate + 7 L-Glutamine + 16 L-Glutamate + 305 ADP + 2 L-Methionine + 19 L-Serine + 10 L-Alanine + 19 L-Aspartate + 9 Glycine + 12 L-Asparagine + 5 L-Arginine + 2 L-Tryptophan + 12 L-Phenylalanine + 22 L-Lysine + 13 L-Tyrosine + 12 L-Threonine + 2 L-Cysteine + 22 L-Leucine + 4 L-Histidine + 21 L-Valine + 8 L-Proline + 19 L-Isoleucine  (cytoplasm)

12776. PAS_chr2-2_0480 folding into c (PAS_chr2-2_0480_folding_c)
   PAS_chr2-2_0480_peptide => PAS_chr2-2_0480_folding  (cytoplasm)

12777. PAS_chr2-2_0480 Misfolding (PAS_chr2-2_0480_misfold_c)
   PAS_chr2-2_0480_folding => PAS_chr2-2_0480_misfolding  (cytoplasm)

12778. PAS_chr2-2_0480 Misfolding (PAS_chr2-2_0480_degradation_misfolding_c)
   PAS_chr2-2_0480_misfolding => PAS_chr2-2_0480_subunit  (cytoplasm)

12779. r_PAS_chr2-2_0480_subunit_degradation
   414 H2O + 414 ATP + PAS_chr2-2_0480_subunit => 414 H+ + 414 Phosphate + 8 L-Glutamine + 25 L-Glutamate + 414 ADP + 8 L-Methionine + 20 L-Serine + 34 L-Alanine + 16 L-Aspartate + 28 Glycine + 9 L-Asparagine + 12 L-Arginine + 2 L-Tryptophan + 11 L-Phenylalanine + 21 L-Lysine + 10 L-Tyrosine + 26 L-Threonine + 4 L-Cysteine + 28 L-Leucine + 4 L-Histidine + 20 L-Valine + 13 L-Proline + 21 L-Isoleucine  (cytoplasm)

12780. PAS_chr2-2_0481 signal peptide recognition (PAS_chr2-2_0481_co_translation_TC_sec_SRPC_complex)
   PAS_chr2-2_0481_peptide => PAS_chr2-2_0481_translocate_1  (cytoplasm)

12781. PAS_chr2-2_0481 signal peptide recognition (PAS_chr2-2_0481_co_translation_TC_sec_SRC_complex)
   PAS_chr2-2_0481_translocate_1 => PAS_chr2-2_0481_translocate_2  (cytoplasm)

12782. Biding of PAS_chr2-2_0481-SRPC-SRC to the translocator SEC61C SRCPC and SRC dissociation (PAS_chr2-2_0481_co_translation_TC_sec_SEC61C_complex)
   2 H2O + 2 GTP + PAS_chr2-2_0481_translocate_2 => H+ + 2 Phosphate + 2 GDP + PAS_chr2-2_0481_translocate_3  (cytoplasm)

12783. Biding of PAS_chr2-2_0481-SRPC-SRC to the translocator SEC61C alternative SRCPC and SRC dissociation (PAS_chr2-2_0481_co_translation_TC_sec_SSH1C_complex)
   2 H2O + 2 GTP + PAS_chr2-2_0481_translocate_2 => H+ + 2 Phosphate + 2 GDP + PAS_chr2-2_0481_translocate_3  (cytoplasm)

12784. PAS_chr2-2_0481_OG_EROG_Pmt2p_Pmt5p_Pmt1p_Pmt6p_Pmt4p_complex ER O-glycosylation (PAS_chr2-2_0481_OG_EROG_sec_Pmt2p_Pmt5p_Pmt1p_Pmt6p_Pmt4p_complex)
   Dolichyl phosphate D-mannose + PAS_chr2-2_0481 => Dolichyl phosphate + PAS_chr2-2_0481_OG_M1  (endoplasmic reticulum)

12785. PAS_chr2-2_0481_OG_M1_ERNG_NG_OSTC_complex ER N-glycosylation (PAS_chr2-2_0481_ERNG_NG_sec_OSTC_complex)
   3 (Glc)3(GlcNAc)2(Man)9(PP-Dol)1 + PAS_chr2-2_0481_OG_M1 => 3 Dolichyl phosphate + PAS_chr2-2_0481_OG_M1_G3M9  (endoplasmic reticulum)

12786. PAS_chr2-2_0481_OG_M1_ERNG_FLI_NG_Cwh41p_complex ER Glycan trimming I (PAS_chr2-2_0481_ERNG_FLI_NG_sec_Cwh41p_complex)
   3 H2O + PAS_chr2-2_0481_OG_M1_G3M9 => 3 D-Glucose + PAS_chr2-2_0481_OG_M1_G2M9  (endoplasmic reticulum)

12787. PAS_chr2-2_0481_OG_M1_ERNG_FLII_NG_Rot2p_complex ER Glycan trimming II (PAS_chr2-2_0481_ERNG_FLII_NG_sec_Rot2p_complex)
   3 H2O + PAS_chr2-2_0481_OG_M1_G2M9 => 3 D-Glucose + PAS_chr2-2_0481_OG_M1_G1M9  (endoplasmic reticulum)

12788. PAS_chr2-2_0481_OG_M1_ERNG_FLIII_NG_Rot2p_complex ER Glycan trimming III (PAS_chr2-2_0481_ERNG_FLIII_NG_sec_Rot2p_complex)
   3 H2O + PAS_chr2-2_0481_OG_M1_G1M9 => 3 D-Glucose + PAS_chr2-2_0481_OG_M1_M9  (endoplasmic reticulum)

12789. PAS_chr2-2_0481_OG_M1_ERNG_FLIV_NG_Mns1p_complex ER demanosylation I (PAS_chr2-2_0481_ERNG_FLIV_NG_sec_Mns1p_complex)
   3 H2O + PAS_chr2-2_0481_OG_M1_M9 => 3 D-Mannose + PAS_chr2-2_0481_OG_M1_M8  (endoplasmic reticulum)

12790. PAS_chr2-2_0481_OG_M1_M8_s_COPII_normal_ERGL1A_sec_Sec12p_Sar1p_Sec23p_Sec24p_Erv29p_Bet1p_Bos1p_complex Pre budding complex forming for soluble proteins (PAS_chr2-2_0481_COPII_normal_ERGL1A_sec_Sec12p_Sar1p_Sec23p_Sec24p_Erv29p_Bet1p_Bos1p_complex)
   H2O + GTP + PAS_chr2-2_0481_OG_M1_M8 => Phosphate + H+ + GDP + PAS_chr2-2_0481_OG_M1_M8_COP_coated  (endoplasmic reticulum)

12791. PAS_chr2-2_0481_OG_M1_M8_s_COPII_normal_ERGL1A_sec_Sec12p_Sar1p_Shl23p_Lst1p_Erv29p_Bet1p_Bos1p_complex Pre budding complex forming for soluble proteins (PAS_chr2-2_0481_COPII_normal_ERGL1A_sec_Sec12p_Sar1p_Shl23p_Lst1p_Erv29p_Bet1p_Bos1p_complex)
   H2O + GTP + PAS_chr2-2_0481_OG_M1_M8 => Phosphate + H+ + GDP + PAS_chr2-2_0481_OG_M1_M8_COP_coated  (endoplasmic reticulum)

12792. PAS chr2-2 0481 OG M1 M9 ERAD misfold sec Kar2p complex (PAS_chr2-2_0481_misfold_ERAD_sec_Kar2p_complex)
   9 ATP + 9 H2O + PAS_chr2-2_0481_OG_M1_M9 => 9 ADP + 9 Phosphate + 9 H+ + PAS_chr2-2_0481_OG_M1_M9_misf  (endoplasmic reticulum)

12793. PAS chr2-2 0481 OG M1 M9 ERAD2B (PAS_chr2-2_0481_ERAD2B)
   PAS_chr2-2_0481_OG_M1_M9_misf => PAS_chr2-2_0481_OG_M1_M9_misf_G1  (endoplasmic reticulum)

12794. PAS_chr2-2_0481_OG_M1_M9_ER demanosylation_s_ERAD3A_sec_Mns1p_complex (PAS_chr2-2_0481_ERAD3A_sec_Mns1p_complex)
   3 H2O + PAS_chr2-2_0481_OG_M1_M9_misf_G1 => 3 D-Mannose + PAS_chr2-2_0481_OG_M1_M9_misf_G2  (endoplasmic reticulum)

12795. PAS_chr2-2_0481_OG_M1_M9_ERNG_FL_NG_Htm1p_Pdi1P complex ER demanosylation (PAS_chr2-2_0481_ERAD4A_sec_Mnl1p_Pdi1p_complex)
   3 H2O + PAS_chr2-2_0481_OG_M1_M9_misf_G2 => 3 D-Mannose + PAS_chr2-2_0481_OG_M1_M9_misf_G3  (endoplasmic reticulum)

12796. PAS chr2-2 0481 OG M1 M9 GPImisfoldII (PAS_chr2-2_0481_ERAD5B)
   PAS_chr2-2_0481_OG_M1_M9_misf_G3 => PAS_chr2-2_0481_OG_M1_M9_misf_G4  (endoplasmic reticulum)

12797. PAS_chr2-2_0481_OG_M1_M9_Survaliancecplx formation of misfoled protein_Yos9p_Hrd3p_Hrd1p_Usa1p_Der1p (PAS_chr2-2_0481_ERADL_sec_Ubc6p_Ubc7p_Yos9p_Hrd1p_Hrd3p_Der1p_Usa1p_complex)
   PAS_chr2-2_0481_OG_M1_M9_misf_G4 => PAS_chr2-2_0481_OG_M1_M9_misf_G5  (endoplasmic reticulum)

12798. PAS chr2-2 0481 OG M1 M9 cycle accumulation (PAS_chr2-2_0481_cycle_accumulation)
   PAS_chr2-2_0481_OG_M1_M9_misf => PAS_chr2-2_0481_OG_M1_M9_misf2  (endoplasmic reticulum)

12799. PAS chr2-2 0481 OG M1 M9 cycle accumulation sec acc kar2p complex (PAS_chr2-2_0481_cycle_accumulation_sec_acc_Kar2p_complex)
   90 ATP + 90 H2O + PAS_chr2-2_0481_OG_M1_M9_misf2 => 90 ADP + 90 Phosphate + 90 H+ + PAS_chr2-2_0481_OG_M1_M9_misfolding_acc  (endoplasmic reticulum)

12800. PAS_chr3_0006 folding into c (PAS_chr3_0006_folding_c)
   PAS_chr3_0006_peptide => PAS_chr3_0006_folding  (cytoplasm)

12801. PAS_chr3_0006 Misfolding (PAS_chr3_0006_misfold_c)
   PAS_chr3_0006_folding => PAS_chr3_0006_misfolding  (cytoplasm)

12802. PAS_chr3_0006 Misfolding (PAS_chr3_0006_degradation_misfolding_c)
   PAS_chr3_0006_misfolding => PAS_chr3_0006_subunit  (cytoplasm)

12803. r_PAS_chr3_0006_subunit_degradation
   460 H2O + 460 ATP + PAS_chr3_0006_subunit => 460 H+ + 460 Phosphate + 5 L-Glutamine + 15 L-Glutamate + 460 ADP + 6 L-Methionine + 25 L-Serine + 28 L-Alanine + 25 L-Aspartate + 37 Glycine + 14 L-Asparagine + 22 L-Arginine + 3 L-Tryptophan + 6 L-Phenylalanine + 20 L-Lysine + 13 L-Tyrosine + 17 L-Threonine + 10 L-Cysteine + 38 L-Leucine + 7 L-Histidine + 29 L-Valine + 15 L-Proline + 20 L-Isoleucine  (cytoplasm)

12804. PAS_chr3_0014 folding into c (PAS_chr3_0014_folding_c)
   PAS_chr3_0014_peptide => PAS_chr3_0014_folding  (cytoplasm)

12805. PAS_chr3_0014 Misfolding (PAS_chr3_0014_misfold_c)
   PAS_chr3_0014_folding => PAS_chr3_0014_misfolding  (cytoplasm)

12806. PAS_chr3_0014 Misfolding (PAS_chr3_0014_degradation_misfolding_c)
   PAS_chr3_0014_misfolding => PAS_chr3_0014_subunit  (cytoplasm)

12807. r_PAS_chr3_0014_subunit_degradation
   458 H2O + 458 ATP + PAS_chr3_0014_subunit => 458 H+ + 458 Phosphate + 9 L-Glutamine + 21 L-Glutamate + 458 ADP + 4 L-Methionine + 26 L-Serine + 25 L-Alanine + 24 L-Aspartate + 22 Glycine + 18 L-Asparagine + 13 L-Arginine + 5 L-Tryptophan + 13 L-Phenylalanine + 21 L-Lysine + 10 L-Tyrosine + 24 L-Threonine + 2 L-Cysteine + 46 L-Leucine + 6 L-Histidine + 29 L-Valine + 16 L-Proline + 20 L-Isoleucine  (cytoplasm)

12808. PAS_chr3_0018_Post_translation_PSTA_sec_RAC_complex
   PAS_chr3_0018_peptide => PAS_chr3_0018_translocate_1  (cytoplasm)

12809. PAS_chr3_0018_Post_translation_PSTA_sec_Ssa1_Ydj1_Snl1_complex
   H2O + ATP + PAS_chr3_0018_translocate_1 => H+ + Phosphate + ADP + PAS_chr3_0018_translocate_2  (cytoplasm)

12810. PAS_chr3_0018_Post_translation_PSTA_sec_SEC61SEC63C_complex
   PAS_chr3_0018_translocate_2 => PAS_chr3_0018_translocate_3  (cytoplasm)

12811. PAS_chr3_0018_OG_EROG_Pmt2p_Pmt5p_Pmt1p_Pmt6p_Pmt4p_complex ER O-glycosylation (PAS_chr3_0018_OG_EROG_sec_Pmt2p_Pmt5p_Pmt1p_Pmt6p_Pmt4p_complex)
   3 Dolichyl phosphate D-mannose + PAS_chr3_0018 => 3 Dolichyl phosphate + PAS_chr3_0018_OG_M1  (endoplasmic reticulum)

12812. PAS_chr3_0018_OG_M1_ERNG_NG_OSTC_complex ER N-glycosylation (PAS_chr3_0018_ERNG_NG_sec_OSTC_complex)
   (Glc)3(GlcNAc)2(Man)9(PP-Dol)1 + PAS_chr3_0018_OG_M1 => Dolichyl phosphate + PAS_chr3_0018_OG_M1_G3M9  (endoplasmic reticulum)

12813. PAS_chr3_0018_OG_M1_ERNG_FLI_NG_Cwh41p_complex ER Glycan trimming I (PAS_chr3_0018_ERNG_FLI_NG_sec_Cwh41p_complex)
   H2O + PAS_chr3_0018_OG_M1_G3M9 => D-Glucose + PAS_chr3_0018_OG_M1_G2M9  (endoplasmic reticulum)

12814. PAS_chr3_0018_OG_M1_ERNG_FLII_NG_Rot2p_complex ER Glycan trimming II (PAS_chr3_0018_ERNG_FLII_NG_sec_Rot2p_complex)
   H2O + PAS_chr3_0018_OG_M1_G2M9 => D-Glucose + PAS_chr3_0018_OG_M1_G1M9  (endoplasmic reticulum)

12815. PAS_chr3_0018_OG_M1_ERNG_FLIII_NG_Rot2p_complex ER Glycan trimming III (PAS_chr3_0018_ERNG_FLIII_NG_sec_Rot2p_complex)
   H2O + PAS_chr3_0018_OG_M1_G1M9 => D-Glucose + PAS_chr3_0018_OG_M1_M9  (endoplasmic reticulum)

12816. PAS_chr3_0018_OG_M1_ERNG_FLIV_NG_Mns1p_complex ER demanosylation I (PAS_chr3_0018_ERNG_FLIV_NG_sec_Mns1p_complex)
   H2O + PAS_chr3_0018_OG_M1_M9 => D-Mannose + PAS_chr3_0018_OG_M1_M8  (endoplasmic reticulum)

12817. PAS_chr3_0018_OG_M1_M8_COPII_TransM_ERGL1B_sec_Sec12p_Sar1p_Sec23p_Sec24p_Bet1p_Bos1p_complex Pre budding complex forming for soluble proteins (PAS_chr3_0018_COPII_TransM_ERGL1B_sec_Sec12p_Sar1p_Sec23p_Sec24p_Bet1p_Bos1p_complex)
   H2O + GTP + PAS_chr3_0018_OG_M1_M8 => Phosphate + H+ + GDP + PAS_chr3_0018_OG_M1_M8_COP_coated  (endoplasmic reticulum)

12818. PAS_chr3_0018_OG_M1_M8_COPII_TransM_ERGL1B_sec_Sec12p_Sar1p_Shl23p_Lst1p_Bet1p_Bos1p_complex Pre budding complex forming for soluble proteins (PAS_chr3_0018_COPII_TransM_ERGL1B_sec_Sec12p_Sar1p_Shl23p_Lst1p_Bet1p_Bos1p_complex)
   H2O + GTP + PAS_chr3_0018_OG_M1_M8 => Phosphate + H+ + GDP + PAS_chr3_0018_OG_M1_M8_COP_coated  (endoplasmic reticulum)

12819. PAS chr3 0018 OG M1 M9 ERAD misfold sec Kar2p complex (PAS_chr3_0018_misfold_ERAD_sec_Kar2p_complex)
   14 ATP + 14 H2O + PAS_chr3_0018_OG_M1_M9 => 14 ADP + 14 Phosphate + 14 H+ + PAS_chr3_0018_OG_M1_M9_misf  (endoplasmic reticulum)

12820. PAS chr3 0018 OG M1 M9 ERAD2B (PAS_chr3_0018_ERAD2B)
   PAS_chr3_0018_OG_M1_M9_misf => PAS_chr3_0018_OG_M1_M9_misf_G1  (endoplasmic reticulum)

12821. PAS_chr3_0018_OG_M1_M9_ER demanosylation_s_ERAD3A_sec_Mns1p_complex (PAS_chr3_0018_ERAD3A_sec_Mns1p_complex)
   H2O + PAS_chr3_0018_OG_M1_M9_misf_G1 => D-Mannose + PAS_chr3_0018_OG_M1_M9_misf_G2  (endoplasmic reticulum)

12822. PAS_chr3_0018_OG_M1_M9_ERNG_FL_NG_Htm1p_Pdi1P complex ER demanosylation (PAS_chr3_0018_ERAD4A_sec_Mnl1p_Pdi1p_complex)
   H2O + PAS_chr3_0018_OG_M1_M9_misf_G2 => D-Mannose + PAS_chr3_0018_OG_M1_M9_misf_G3  (endoplasmic reticulum)

12823. PAS chr3 0018 OG M1 M9 GPImisfoldII (PAS_chr3_0018_ERAD5B)
   PAS_chr3_0018_OG_M1_M9_misf_G3 => PAS_chr3_0018_OG_M1_M9_misf_G4  (endoplasmic reticulum)